A KEGG organism pathway
Organism: Streptomyces sp. JL2001 (Prokaryotes > Bacteria > Actinomycetota > Streptomyces)
Derived from the reference map by orthology, which does not show that the pathway is active here.
Only part of this genome's gene assignments is listed here.

Genes
rnc (ACE1OA_09920): ribonuclease III [K03685; EC 3.1.26.3]
orn (ACE1OA_21995): oligoribonuclease [K13288; EC 3.1.-.-]

Name of this pathway: Ribosome biogenesis in eukaryotes - Streptomyces sp. JL2001
KEGG pathway stjl03008
Class: Genetic Information Processing > Translation
